Arginine and proline metabolism in Salmonella enterica subsp enterica serovar Dublin str HWS51
Subsystem of AGORA2 Salmonella enterica subsp enterica serovar Dublin str HWS51, a genome-scale metabolic model of Salmonella enterica subsp enterica serovar Dublin str HWS51, version 2.01. It holds 33 reactions and 31 genes.

reaction | equation | compartment | EC | gene rule | PMID
5DOAN: 5-deoxyadenosine nuclosidase | 5-Deoxyadenosine + H2O -> 5-deoxyribose + Adenine | cytosol | - | - | -
ACOTA: acetylornithine transaminase | N(2)-acetyl-L-ornithine + 2-Oxoglutarate <-> 2-acetamido-5-oxopentanoate + L-glutamate | cytosol | 2.6.1.11 | 687860.3.4302_7.peg | -
GLU5K: glutamate 5-kinase | ATP + L-glutamate -> ADP + L-Glutamate 5-phosphate | cytosol | 2.7.2.11 | 687860.3.2934.peg | -
G5SDr: Glutamate-5-semialdehyde dehydrogenase, reversible | L-Glutamate 5-phosphate + H+ + NADPH <-> L-Glutamate 5-semialdehyde + NADP+ + phosphate | cytosol | 1.2.1.41 | 687860.3.2933.peg | -
ORNTAC: ornithine transacetylase | N(2)-acetyl-L-ornithine + L-glutamate <-> N-acetyl-L-glutamate(2-) + Ornithine | cytosol | 2.3.1.35 | 687860.3.4303.peg | -
ACGK: acetylglutamate kinase | N-acetyl-L-glutamate(2-) + ATP -> N-acetyl-L-gamma-glutamyl phosphate(3-) + ADP | cytosol | 2.7.2.8 | BWD35_RS23150 | -
ADMDC: Adenosylmethionine Decarboxylase | S-Adenosyl-L-methionine + H+ -> S-Adenosylmethioninamine + CO2 | cytosol | 4.1.1.50 | BWD35_RS20015 | -
ALPHNH: allophanate hydrolase | Allophanate + H2O + 3 H+ -> 2 CO2 + 2 Ammonium | cytosol | 3.5.1.54 | BWD35_RS16835 and BWD35_RS16840 | -
AMID: amidase | 4-Guanidinobutanamide + H2O -> 4-Guanidinobutanoate + Ammonium | cytosol | 3.5.1.4 | BWD35_RS19225 | -
AMID2: amidase | H2O + 2-Phenylacetamide -> Ammonium + phenylacetate | cytosol | 3.5.1.4 | BWD35_RS19225 | -
AMID4: amidase | Acetamide + H2O -> Acetate + Ammonium | cytosol | 3.5.1.4 | BWD35_RS19225 | -
AMID5: amidase | Acrylamide + H2O -> acrylate + Ammonium | cytosol | 3.5.1.4 | BWD35_RS19225 | -
ARGDA: Arginine deiminase | L-arginine + H2O -> L-citrulline + Ammonium | cytosol | 3.5.3.6 | BWD35_RS21605 | -
ARGDC: arginine decarboxylase | L-arginine + H+ -> agmatinium(2+) + CO2 | cytosol | 4.1.1.19 | BWD35_RS22365 or BWD35_RS03890 | -
AGMT: agmatinase | agmatinium(2+) + H2O -> Putrescine + Urea | cytosol | 3.5.3.11 | BWD35_RS03940 | -
PTRCTA: Putrescine Transaminase | 2-Oxoglutarate + Putrescine -> 4-Aminobutanal + L-glutamate | cytosol | 2.6.1.29 | BWD35_RS03195 | -
AST: Arginine succinyltransferase | L-arginine + Succinyl-CoA -> CoA + H+ + N2-Succinyl-L-arginine | cytosol | 2.3.1.109 | BWD35_RS10775 | -
SADH: Succinylarginine dihydrolase | 2 H2O + 2 H+ + N2-Succinyl-L-arginine -> CO2 + 2 Ammonium + N2-Succinyl-L-ornithine | cytosol | 2.6.1.69 | BWD35_RS10785 | -
SOTA: Succinylornithine transaminase | 2-Oxoglutarate + N2-Succinyl-L-ornithine -> L-glutamate + N2-Succinyl-L-glutamate 5-semialdehyde | cytosol | 2.6.1.81 | BWD35_RS10770 | -
SGSAD: Succinylglutamic semialdehyde dehydrogenase | H2O + NAD+ + N2-Succinyl-L-glutamate 5-semialdehyde -> 2 H+ + NADH + N2-Succinyl-L-glutamate | cytosol | 1.2.1.71 | BWD35_RS10780 | -
SGDS: Succinylglutamate desuccinylase | H2O + N2-Succinyl-L-glutamate -> L-glutamate + Succinate | cytosol | 3.5.1.96 | BWD35_RS10790 | -
CBMKr: Carbamate kinase | ATP + CO2 + Ammonium <-> ADP + Carbamoyl phosphate + 2 H+ | cytosol | 2.7.2.2 | BWD35_RS21610 or BWD35_RS18070 | -
EHGLAT: L-Erythro-4-Hydroxyglutamate:2-Oxoglutarate Aminotransferase | 2-Oxoglutarate + erythro-4-hydroxy-L-glutamate(1-) -> 4-hydroxy-2-oxoglutarate(2-) + L-glutamate | cytosol | 2.6.1.1 | BWD35_RS15240 or BWD35_RS23240 | -
DDPGA: 2-dehydro-3-deoxy-phosphogluconate aldolase | 4-hydroxy-2-oxoglutarate(2-) <-> glyoxylate + Pyruvate | cytosol | 4.1.2.14 | (BWD35_RS14105 or BWD35_RS21700 or BWD35_RS00350) and BWD35_RS14105 | -
MTAN: methylthioadenosine nucleosidase | 5-Methylthioadenosine + H2O -> 5-Methylthio-D-ribose + Adenine | cytosol | 3.2.2.16 | BWD35_RS19795 and BWD35_RS19795 | -
P5CRyr: L-ProlineNADP+ 5-oxidoreductase | NADP+ + L-proline <-> 1-Pyrroline-5-carboxylate + 2 H+ + NADPH | cytosol | 1.5.1.2 | BWD35_RS18825 | -
PRO1x: L-ProlineNAD+ 5-Oxidoreductase | NAD+ + L-proline -> 1-Pyrroline-5-carboxylate + 2 H+ + NADH | cytosol | 1.5.1.2, 1.5.99.8 | BWD35_RS18825 | -
PROD2: Proline Dehydrogenase | FAD + L-proline -> 1-Pyrroline-5-carboxylate + FADH2 + H+ | cytosol | 1.5.-.-, 1.5.99.8 | BWD35_RS14930 | -
PROD3: Proline dehydrogenase (trans-4-Hydroxy-L-proline) | trans-4-hydroxy-L-proline + FAD <-> L-1-Pyrroline-3-hydroxy-5-carboxylate + FADH2 + H+ | cytosol | 1.5.99.8 | BWD35_RS14930 | -
GSPMDA: Glutathionylspermidine amidase | Glutathionylspermidine + H2O -> Reduced glutathione + Spermidine | cytosol | 3.5.1.78 | BWD35_RS03615 | -
GSPMDS: Glutathionylspermidine synthetase | ATP + Reduced glutathione + Spermidine -> ADP + Glutathionylspermidine + H+ + phosphate | cytosol | 6.3.1.8 | BWD35_RS03615 | -
SPMDAT1: Spermidine acetyltransferase | Acetyl-CoA + Spermidine -> N(1)-acetylspermidinium(2+) + CoA + H+ | cytosol | 2.3.1.57 | BWD35_RS11825 | -
SPMDAT2: Spermidine acetyltransferase (N8) | Acetyl-CoA + Spermidine -> CoA + H+ + N(8)-acetylspermidinium(2+) | cytosol | 2.3.1.57, 2.6.1.29 | BWD35_RS11825 | -